Pathway: Non-homologous end-joining - Sphingopyxis sp. BSN-002
KEGG pathway spbs03450
Organism: Sphingopyxis sp. BSN-002 (Prokaryotes > Bacteria > Alphaproteobacteria > Sphingopyxis)
Derived from the reference map by orthology, which does not show that the pathway is active here.
Class: Genetic Information Processing > Replication and repair

Genes:
  L7H23_12745: Ku protein [K10979]
  ligD (L7H23_12740): (GenBank) DNA ligase D [K01971; EC 6.5.1.1]
